ubiquinol-8 biosynthesis (eukaryotic) in an organism or community that the file does not name
Subsystem of 2025-01-08_Scott_draft-model-from-KBase-MSP-gapfilled (C-CoMP-STC/GEM-mit1002), a genome-scale metabolic model of an organism or community that the file does not name. It holds 3 reactions.
The model file names no subsystems; reactions are grouped by the subsystem or pathway that their identifiers have in BiGG, VMH, KEGG or MetaCyc, so a group may be only a fragment of its pathway.

- NADPH + O2 + H+ + 3-Octaprenyl-4-hydroxybenzoate → 3,4-dihydroxy-5-all-trans-octaprenylbenzoate + H2O + NADP in the cytosol. RXN-9277 (EC 1.14.13.-), no gene assigned.
- S-Adenosyl-L-methionine + 3,4-dihydroxy-5-all-trans-octaprenylbenzoate → S-Adenosyl-homocysteine + H+ + 3-(3,7,11,15,19,23-octamethyltetracosa-2,6,10,14,18,22-hexaenyl) -4-hydroxy-5-methoxy-benzoic acid in the cytosol. 3-octaprenyl-4,5-dihydroxybenzoate methyltransferase (EC 2.1.1.114), no gene assigned.
- 3-(3,7,11,15,19,23-octamethyltetracosa-2,6,10,14,18,22-hexaenyl) -4-hydroxy-5-methoxy-benzoic acid + H+ → CO2 + 2-Octaprenyl-6-methoxyphenol in the cytosol. RXN-9283 (EC 4.1.1.-), no gene assigned.